Drug metabolism in Homo sapiens (part 4 of 4)
Subsystem of blankName (saracardoso/Metabolic_Models), a genome-scale metabolic model of Homo sapiens. It holds 572 reactions and 55 genes.

427. uptake of acetaminophen-glutathione-conjugate by the hepatocytes
   ATP [cytosol] + H2O [cytosol] + acetaminophen-glutathione-conjugate [extracellular] → ADP [cytosol] + H+ [cytosol] + Pi [cytosol] + acetaminophen-glutathione-conjugate [cytosol]
   Genes: ABCC3 Closed in the default model.

428. ACMPGLUTitr
   acetaminophen-glutathione-conjugate [cytosol] → acetaminophen-glutathione-conjugate [endoplasmic reticulum] Closed in the default model.

429. ACMPGLUTTRsc
   acetaminophen-glutathione-conjugate → glutamate + cysteine-conjugate-acetaminophen + glycine  (endoplasmic reticulum) Closed in the default model.

430. GLYitr
   glycine [endoplasmic reticulum] → glycine [cytosol] Closed in the default model.

431. CYSACMPitr
   cysteine-conjugate-acetaminophen [endoplasmic reticulum] → cysteine-conjugate-acetaminophen [cytosol] Closed in the default model.

432. acetylation of cysteine-conjugate-acetaminophen in hepatocytes
   acetyl-CoA + cysteine-conjugate-acetaminophen → CoA + H+ + acetaminophen-mercapturate-conjugate/N-acetyl-cysteine-acetaminophen  (cytosol)
   Evidence: PMID 11215692 Closed in the default model.

433. efflux of acetaminophen-mercapturate-conjugate from enterocytes into portal blood
   ATP [cytosol] + H2O [cytosol] + acetaminophen-mercapturate-conjugate/N-acetyl-cysteine-acetaminophen [cytosol] → ADP [cytosol] + H+ [cytosol] + Pi [cytosol] + acetaminophen-mercapturate-conjugate/N-acetyl-cysteine-acetaminophen [extracellular]
   Genes: ABCC3 Closed in the default model.

434. uptake of acetaminophen-mercapturate-conjugate by the hepatocytes
   ATP [cytosol] + H2O [cytosol] + acetaminophen-mercapturate-conjugate/N-acetyl-cysteine-acetaminophen [extracellular] → ADP [cytosol] + H+ [cytosol] + Pi [cytosol] + acetaminophen-mercapturate-conjugate/N-acetyl-cysteine-acetaminophen [cytosol]
   Genes: ABCC3 Closed in the default model.

435. efflux of cysteine-conjugate-acetaminophen into hepatic vein
   ATP [cytosol] + H2O [cytosol] + cysteine-conjugate-acetaminophen [cytosol] → ADP [cytosol] + H+ [cytosol] + Pi [cytosol] + cysteine-conjugate-acetaminophen [extracellular]
   Evidence: PMID 1026559, 11215692 Closed in the default model.

436. alternative pathway for formation of AM19 from AM1 in hepatocytes, EC 1.14.13.-, 1.14.14.1
   H+ + NADPH + O2 + AM1 (cyclosporine) → H2O + NADP+ + AM19 (cyclosporine)  (endoplasmic reticulum)
   Genes: CYP3A5 or CYP3A4
   Evidence: PMID 8595701 Closed in the default model.

437. AM19CSitr
   AM19 (cyclosporine) [endoplasmic reticulum] → AM19 (cyclosporine) [cytosol] Closed in the default model.

438. efflux of AM19-cyclosporine into bile
   ATP [cytosol] + H2O [cytosol] + AM19 (cyclosporine) [cytosol] → ADP [cytosol] + H+ [cytosol] + Pi [cytosol] + AM19 (cyclosporine) [extracellular]
   Evidence: PMID 8361996, 8595701, 3276417, 1788988 Closed in the default model.

439. efflux of AM19-cyclosporine into hepatic vein
   AM19 (cyclosporine) [cytosol] → AM19 (cyclosporine) [extracellular]
   Evidence: PMID 8361996, 8595701, 3276417, 1788988 Closed in the default model.

440. oxidation of AM9 to AM19 (cyclosporine) in hepatocytes
   H+ + NADPH + O2 + AM9 (cyclosporine) → H2O + NADP+ + AM19 (cyclosporine)  (endoplasmic reticulum)
   Evidence: PMID 8361996, 2568911, 10503812 Closed in the default model.

441. demethylation of AM1A to AM1A4N in hepatocytes
   H+ + SAH + AM1A (cyclosporine) → SAM + AM1A4N (cyclosporine)  (cytosol)
   Evidence: PMID 8361996, 2568911, 10503812 Closed in the default model.

442. efflux of AM1A4N-cyclosporine into bile
   ATP [cytosol] + H2O [cytosol] + AM1A4N (cyclosporine) [cytosol] → ADP [cytosol] + H+ [cytosol] + Pi [cytosol] + AM1A4N (cyclosporine) [extracellular]
   Evidence: PMID 1788988, 8361996, 8595701, 3276417 Closed in the default model.

443. oxidation of AM1c to AM1Ac in hepatocytes (alternative mechanism)
   O2 + AM1c (cyclosporine) → H+ + H2O + AM1Ac (cyclosporine)  (endoplasmic reticulum)
   Evidence: PMID 8595701, 8361996 Closed in the default model.

444. formation of AM1A-cyclosporine in hepatocytes
   NADPH + O2 + AM1AL (cyclosporine) → H2O + NADP+ + AM1A (cyclosporine)  (endoplasmic reticulum)
   Evidence: PMID 8361996, 2568911, 10503812 Closed in the default model.

445. AM1ACSitr
   AM1A (cyclosporine) [endoplasmic reticulum] → AM1A (cyclosporine) [cytosol] Closed in the default model.

446. efflux of AM1A-cyclosporine into bile
   ATP [cytosol] + H2O [cytosol] + AM1A (cyclosporine) [cytosol] → ADP [cytosol] + H+ [cytosol] + Pi [cytosol] + AM1A (cyclosporine) [extracellular]
   Evidence: PMID 8361996, 8595701, 3276417, 1788988 Closed in the default model.

447. efflux of AM1A (cyclosporine) into portal blood
   AM1A (cyclosporine) [cytosol] → AM1A (cyclosporine) [extracellular]
   Evidence: PMID 8849485, 1389941, 8361996, 8595701 Closed in the default model.

448. formation of AM1AL-cyclosporine in hepatocytes
   NADP+ + AM1 (cyclosporine) → H+ + NADPH + AM1AL (cyclosporine)  (cytosol)
   Evidence: PMID 8361996, 2568911, 10503812 Closed in the default model.

449. efflux of AM1AL-cyclosporine into bile
   ATP [cytosol] + H2O [cytosol] + AM1AL (cyclosporine) [cytosol] → ADP [cytosol] + H+ [cytosol] + Pi [cytosol] + AM1AL (cyclosporine) [extracellular]
   Evidence: PMID 1788988, 8361996, 8595701, 3276417 Closed in the default model.

450. efflux of AM1AL (cyclosporine) into portal blood
   AM1AL (cyclosporine) [cytosol] → AM1AL (cyclosporine) [extracellular]
   Evidence: PMID 8849485, 1389941, 8361996, 8595701 Closed in the default model.

451. AM1ALCSitr
   AM1AL (cyclosporine) [cytosol] → AM1AL (cyclosporine) [endoplasmic reticulum] Closed in the default model.

452. demethylation of AM1c9 to AM1c4N9 in hepatocytes (alternative mechanism)
   H+ + SAH + AM1c9 (cyclosporine) → SAM + AM1c4N9 (cyclosporine)  (cytosol)
   Evidence: PMID 8595701, 8361996 Closed in the default model.

453. efflux of AM1c4N9-cyclosporine into bile
   ATP [cytosol] + H2O [cytosol] + AM1c4N9 (cyclosporine) [cytosol] → ADP [cytosol] + H+ [cytosol] + Pi [cytosol] + AM1c4N9 (cyclosporine) [extracellular]
   Evidence: PMID 1788988, 8361996, 8595701, 3276417 Closed in the default model.

454. oxidation of AM1c to AM1c9 in hepatocytes (alternative mechanism)
   H+ + NADPH + O2 + AM1c (cyclosporine) → H2O + NADP+ + AM1c9 (cyclosporine)  (endoplasmic reticulum)
   Evidence: PMID 8595701, 8361996 Closed in the default model.

455. AM1C9CSitr
   AM1c9 (cyclosporine) [endoplasmic reticulum] → AM1c9 (cyclosporine) [cytosol] Closed in the default model.

456. efflux of AM1c9-cyclosporine into bile
   ATP [cytosol] + H2O [cytosol] + AM1c9 (cyclosporine) [cytosol] → ADP [cytosol] + H+ [cytosol] + Pi [cytosol] + AM1c9 (cyclosporine) [extracellular]
   Evidence: PMID 8361996, 8595701, 3276417, 1788988 Closed in the default model.

457. efflux of AM1c9-cyclosporine into hepatic vein
   AM1c9 (cyclosporine) [cytosol] → AM1c9 (cyclosporine) [extracellular]
   Evidence: PMID 8361996, 8595701, 3276417, 1788988 Closed in the default model.

458. oxidation of cyclosporine to AM1c in hepatocytes
   H+ + NADPH + O2 + cyclosporine → H2O + NADP+ + AM1c (cyclosporine)  (endoplasmic reticulum)
   Evidence: PMID 8361996, 2568911, 10503812 Closed in the default model.

459. glucuronidation of AM1c in hepatocytes
   UDP-glucuronate + AM1c (cyclosporine) → H+ + UDP + AM1c-glucuronide (cyclosporine)  (endoplasmic reticulum)
   Evidence: PMID 8361996 Closed in the default model.

460. AM1CCSitr
   AM1c (cyclosporine) [endoplasmic reticulum] → AM1c (cyclosporine) [cytosol] Closed in the default model.

461. efflux of AM1c-cyclosporine into bile
   ATP [cytosol] + H2O [cytosol] + AM1c (cyclosporine) [cytosol] → ADP [cytosol] + H+ [cytosol] + Pi [cytosol] + AM1c (cyclosporine) [extracellular]
   Evidence: PMID 8361996, 8595701, 3276417, 1788988 Closed in the default model.

462. efflux of AM1c-cyclosporine into hepatic vein
   AM1c (cyclosporine) [cytosol] → AM1c (cyclosporine) [extracellular]
   Evidence: PMID 8361996, 8595701, 3276417, 1788988 Closed in the default model.

463. oxidation of cyclosporine to AM1 in hepatocytes, EC 1.14.13.-, 1.14.14.1
   H+ + NADPH + O2 + cyclosporine → H2O + NADP+ + AM1 (cyclosporine)  (endoplasmic reticulum)
   Genes: CYP3A5 or CYP3A4
   Evidence: PMID 8361996, 2568911, 10503812 Closed in the default model.

464. AM1CSAitr
   AM1 (cyclosporine) [endoplasmic reticulum] → AM1 (cyclosporine) [cytosol] Closed in the default model.

465. efflux of AM1 (cyclosporine) into portal blood
   AM1 (cyclosporine) [cytosol] → AM1 (cyclosporine) [extracellular]
   Evidence: PMID 8849485, 1389941, 8361996, 8595701 Closed in the default model.

466. efflux of AM1-cyclosporine into bile
   ATP [cytosol] + H2O [cytosol] + AM1 (cyclosporine) [cytosol] → ADP [cytosol] + H+ [cytosol] + Pi [cytosol] + AM1 (cyclosporine) [extracellular]
   Evidence: PMID 8361996, 8595701, 3276417, 1788988 Closed in the default model.

467. demethylation of AM9 to AM4N9 in hepatocytes
   H+ + SAH + AM9 (cyclosporine) → SAM + AM4N9 (cyclosporine)  (cytosol)
   Evidence: PMID 8361996, 2568911, 10503812 Closed in the default model.

468. efflux of AM4N9-cyclosporine into hepatic vein
   AM4N9 (cyclosporine) [cytosol] → AM4N9 (cyclosporine) [extracellular]
   Evidence: PMID 8361996, 8595701, 3276417, 1788988 Closed in the default model.

469. efflux of AM4N9-cyclosporine into bile
   ATP [cytosol] + H2O [cytosol] + AM4N9 (cyclosporine) [cytosol] → ADP [cytosol] + H+ [cytosol] + Pi [cytosol] + AM4N9 (cyclosporine) [extracellular]
   Evidence: PMID 8361996, 8595701, 3276417, 1788988 Closed in the default model.

470. oxidation of AM4N to AM4N9 in hepatocytes
   H+ + NADPH + O2 + AM4N (cyclosporine) → H2O + NADP+ + AM4N9 (cyclosporine)  (endoplasmic reticulum)
   Evidence: PMID 8361996, 2568911, 10503812 Closed in the default model.

471. AM4N9CSitr
   AM4N9 (cyclosporine) [endoplasmic reticulum] → AM4N9 (cyclosporine) [cytosol] Closed in the default model.

472. demethylation of cyclosporine to AM4N in hepatocytes
   H+ + SAH + cyclosporine → SAM + AM4N (cyclosporine)  (cytosol)
   Evidence: PMID 8361996, 2568911, 10503812 Closed in the default model.

473. efflux of AM4N-cyclosporine into bile
   ATP [cytosol] + H2O [cytosol] + AM4N (cyclosporine) [cytosol] → ADP [cytosol] + H+ [cytosol] + Pi [cytosol] + AM4N (cyclosporine) [extracellular]
   Evidence: PMID 8361996, 8595701, 3276417, 1788988 Closed in the default model.

474. efflux of AM4N (cyclosporine) into portal blood
   AM4N (cyclosporine) [cytosol] → AM4N (cyclosporine) [extracellular]
   Evidence: PMID 8849485, 1389941, 8361996, 8595701 Closed in the default model.

475. AM4NCSitr
   AM4N (cyclosporine) [cytosol] → AM4N (cyclosporine) [endoplasmic reticulum] Closed in the default model.

476. oxidation of cyclosporine to AM9 in hepatocytes, EC 1.14.13.-, 1.14.14.1
   H+ + NADPH + O2 + cyclosporine → H2O + NADP+ + AM9 (cyclosporine)  (endoplasmic reticulum)
   Genes: CYP3A5 or CYP3A4
   Evidence: PMID 8361996, 2568911, 10503812 Closed in the default model.

477. AM9CSAitr
   AM9 (cyclosporine) [endoplasmic reticulum] → AM9 (cyclosporine) [cytosol] Closed in the default model.

478. efflux of AM9-cyclosporine into bile
   ATP [cytosol] + H2O [cytosol] + AM9 (cyclosporine) [cytosol] → ADP [cytosol] + H+ [cytosol] + Pi [cytosol] + AM9 (cyclosporine) [extracellular]
   Evidence: PMID 8361996, 8595701, 3276417, 1788988 Closed in the default model.

479. efflux of AM9 (cyclosporine) into portal blood
   AM9 (cyclosporine) [cytosol] → AM9 (cyclosporine) [extracellular]
   Evidence: PMID 8849485, 1389941, 8361996, 8595701 Closed in the default model.

480. excretion of carboxy-gliclazide into bile
   ATP [cytosol] + H2O [cytosol] + carboxy-gliclazide [cytosol] → ADP [cytosol] + H+ [cytosol] + Pi [cytosol] + carboxy-gliclazide [extracellular]
   Evidence: PMID 1794262 Closed in the default model.

481. oxidation of methyl-hydroxy-gliclazide to carboxy-gliclazide in hepatocytes
   O2 + Methyl-hydroxy-gliclazide → H+ + H2O + carboxy-gliclazide  (endoplasmic reticulum)
   Evidence: PMID 18204476, 1794262, 17517049, 8825191, 3984386 Closed in the default model.

482. CRGLZitr
   carboxy-gliclazide [endoplasmic reticulum] → carboxy-gliclazide [cytosol] Closed in the default model.

483. excretion of carboxy-gliclazide into hepatic vein
   carboxy-gliclazide [cytosol] → carboxy-gliclazide [extracellular]
   Evidence: PMID 8825191 Closed in the default model.

484. hydroxylation of cerivastatin-M1 to M24 in hepatocytes, EC 1.14.14.1, 1.14.13.-
   H+ + NADPH + O2 + cerivastatin-M1 → H2O + NADP+ + cerivastatin-M24  (endoplasmic reticulum)
   Genes: CYP2C8 or CYP3A4
   Evidence: PMID 10976657, 12433802, 9172950, 10976657, 20739906, 9804052, 11129127 Closed in the default model.

485. CRVSM24itr
   cerivastatin-M24 [endoplasmic reticulum] → cerivastatin-M24 [cytosol] Closed in the default model.

486. efflux of cerivastatin-M24 into bile
   ATP [cytosol] + H2O [cytosol] + cerivastatin-M24 [cytosol] → ADP [cytosol] + H+ [cytosol] + Pi [cytosol] + cerivastatin-M24 [extracellular]
   Genes: ABCG2 Closed in the default model.

487. exit of cerivastatin-M24 into hepatic vein
   cerivastatin-M24 [cytosol] → cerivastatin-M24 [extracellular]
   Evidence: PMID 10976657 Closed in the default model.

488. exit of cerivastatin-M1 into hepatic vein
   cerivastatin-M1 [cytosol] → cerivastatin-M1 [extracellular]
   Evidence: PMID 10976657 Closed in the default model.

489. demethylation of cerivastatin-M23 to M24 in hepatocytes, EC 1.14.14.1, 1.14.13.-
   2 H+ + NADPH + O2 + SAH + cerivastatin-M23 → H2O2 + NADP+ + SAM + cerivastatin-M24  (endoplasmic reticulum)
   Genes: CYP2C8 or CYP3A4
   Evidence: PMID 10976657, 12433802, 9172950, 10976657, 20739906, 9804052, 11129127 Closed in the default model.

490. cerivastatin uptake by hepatocytes by active transport
   ATP [cytosol] + H2O [cytosol] + cerivastatin [extracellular] → ADP [cytosol] + H+ [cytosol] + Pi [cytosol] + cerivastatin [cytosol]
   Evidence: PMID 10976657 Closed in the default model.

491. efflux of cerivastatin by P-gp or BCRP from the enterocytes into lumen, EC 3.6.3.44
   ATP [cytosol] + H2O [cytosol] + cerivastatin [cytosol] → ADP [cytosol] + H+ [cytosol] + Pi [cytosol] + cerivastatin [extracellular]
   Genes: ABCB1 or ABCG2
   Evidence: PMID 20103563 Closed in the default model.

492. cerivastatin uptake by enterocytes
   cerivastatin [extracellular] → cerivastatin [cytosol]
   Evidence: PMID 10976657 Closed in the default model.

493. CRVSitr
   cerivastatin [cytosol] → cerivastatin [endoplasmic reticulum] Closed in the default model.

494. demethylation of cerivastatin to M1 in hepatocytes, EC 1.14.14.1, 1.14.13.-
   2 H+ + NADPH + O2 + SAH + cerivastatin → H2O2 + NADP+ + SAM + cerivastatin-M1  (endoplasmic reticulum)
   Genes: CYP2C8 or CYP3A4
   Evidence: PMID 12433802, 9172950, 10976657, 20739906, 9804052, 11129127 Closed in the default model.

495. glucuronidation of cerivastatin-M1, EC 2.4.1.17
   UDP-glucuronate + cerivastatin-M1 → H+ + UDP + cerivastatin-M1-glucuronide  (endoplasmic reticulum)
   Genes: UGT1A1 or UGT1A3
   Evidence: PMID 9172950, 11950779, 15801541

496. beta-glucuronidase of cerivastatin-M1-glucuronide to M1 form, EC 3.2.1.31
   H2O + cerivastatin-M1-glucuronide → glucuronate + cerivastatin-M1  (endoplasmic reticulum)
   Genes: GUSB
   Evidence: PMID 9172950, 11950779, 15801541

497. spontaneous conversion of glucuronide to cerivastatin-M22 in hepatocytes
   SAM + cerivastatin-M1-glucuronide → glucuronate + H+ + SAH + cerivastatin-M22  (endoplasmic reticulum)
   Evidence: PMID 9172950, 11950779, 15801541 Closed in the default model.

498. CRVSM22itr
   cerivastatin-M22 [endoplasmic reticulum] → cerivastatin-M22 [cytosol] Closed in the default model.

499. de-lactonization of cerivastatin-M22 to cerivastatin-M1 in hepatocytes
   H+ + H2O + SAH + cerivastatin-M22 → SAM + cerivastatin-M1  (cytosol)
   Evidence: PMID 9172950, 11950779, 15801541 Closed in the default model.

500. efflux of cerivastatin-M1 into bile
   ATP [cytosol] + H2O [cytosol] + cerivastatin-M1 [cytosol] → ADP [cytosol] + H+ [cytosol] + Pi [cytosol] + cerivastatin-M1 [extracellular]
   Genes: ABCG2 Closed in the default model.

501. hydroxylation of cerivastatin to M23 in hepatocytes, EC 1.14.14.1
   H+ + NADPH + O2 + cerivastatin → H2O + NADP+ + cerivastatin-M23  (endoplasmic reticulum)
   Genes: CYP2C8
   Evidence: PMID 12433802, 9172950, 10976657, 20739906, 9804052, 11129127 Closed in the default model.

502. glucuronidation of cerivastatin-M23, EC 2.4.1.17
   UDP-glucuronate + cerivastatin-M23 → H+ + UDP + cerivastatin-M23-glucuronide  (endoplasmic reticulum)
   Genes: UGT1A1 or UGT1A3
   Evidence: PMID 9172950, 11950779, 15801541

503. beta-glucuronidase of cerivastatin-M23-glucuronide to M23 form, EC 3.2.1.31
   H2O + cerivastatin-M23-glucuronide → glucuronate + cerivastatin-M23  (endoplasmic reticulum)
   Genes: GUSB
   Evidence: PMID 9172950, 11950779, 15801541

504. spontaneous conversion of glucuronide to cerivastatin-M31 in hepatocytes
   SAM + cerivastatin-M23-glucuronide → glucuronate + H+ + SAH + cerivastatin-M31  (endoplasmic reticulum)
   Evidence: PMID 9172950, 11950779, 15801541 Closed in the default model.

505. cerivastatin uptake by hepatocytes
   HCO3- [cytosol] + cerivastatin [extracellular] → HCO3- [extracellular] + cerivastatin [cytosol]
   Genes: SLCO1B1 Closed in the default model.

506. uptake of cyclosporine by the enterocytes
   cyclosporine [extracellular] ⇌ cyclosporine [cytosol]
   Evidence: PMID 1540489

507. efflux of cyclosporine by P-gp from the enterocytes into lumen, EC 3.6.3.44
   ATP [cytosol] + H2O [cytosol] + cyclosporine [cytosol] → ADP [cytosol] + H+ [cytosol] + Pi [cytosol] + cyclosporine [extracellular]
   Genes: ABCB1
   Evidence: PMID 20103563

508. CSAitr
   cyclosporine [cytosol] → cyclosporine [endoplasmic reticulum] Closed in the default model.

509. excretion of dehydro-gliclazide into bile
   ATP [cytosol] + H2O [cytosol] + dehydro-gliclazide [cytosol] → ADP [cytosol] + H+ [cytosol] + Pi [cytosol] + dehydro-gliclazide [extracellular]
   Evidence: PMID 1794262 Closed in the default model.

510. dehydrogenation of gliclazide to dehydro-gliclazide in hepatocytes
   NADP+ + Gliclazide → H+ + NADPH + dehydro-gliclazide  (cytosol)
   Evidence: PMID 8825191 Closed in the default model.

511. excretion of dehydro-gliclazide into hepatic vein
   dehydro-gliclazide [cytosol] → dehydro-gliclazide [extracellular]
   Evidence: PMID 8825191 Closed in the default model.

512. formation of epoxy derivative of tacrolimus in hepatocytes
   3 H+ + O2 + 3 SAH + Tacrolimus → 3 SAM + 31-O-Desmethyl,19-Hydroxy,37, 39-Epoxy-tacrolimus  (endoplasmic reticulum)
   Evidence: PMID 12190331, 7536652, 17965516, 16501005 Closed in the default model.

513. excretion of gliclazide into bile
   ATP [cytosol] + H2O [cytosol] + Gliclazide [cytosol] → ADP [cytosol] + H+ [cytosol] + Pi [cytosol] + Gliclazide [extracellular]
   Evidence: PMID 1794262 Closed in the default model.

514. uptake of gliclazide into enterocytes
   Gliclazide [extracellular] → Gliclazide [cytosol]
   Evidence: PMID 18844675, 1794262 Closed in the default model.

515. GLZitr
   Gliclazide [cytosol] → Gliclazide [endoplasmic reticulum] Closed in the default model.

516. oxidation of gliclazide to methyl-hydroxy-gliclazide in hepatocytes, EC 1.14.13.-, 1.14.14.1
   H+ + NADPH + O2 + Gliclazide → H2O + NADP+ + Methyl-hydroxy-gliclazide  (endoplasmic reticulum)
   Genes: CYP2C18 or CYP2C9 or CYP2C19
   Evidence: PMID 18204476, 1794262, 17517049, 8825191, 3984386 Closed in the default model.

517. MHGLZitr
   Methyl-hydroxy-gliclazide [endoplasmic reticulum] → Methyl-hydroxy-gliclazide [cytosol] Closed in the default model.

518. excretion of Methyl-hydroxy-gliclazide into bile
   ATP [cytosol] + H2O [cytosol] + Methyl-hydroxy-gliclazide [cytosol] → ADP [cytosol] + H+ [cytosol] + Pi [cytosol] + Methyl-hydroxy-gliclazide [extracellular]
   Evidence: PMID 1794262 Closed in the default model.

519. excretion of Methyl-hydroxy-gliclazide into hepatic vein
   Methyl-hydroxy-gliclazide [cytosol] → Methyl-hydroxy-gliclazide [extracellular]
   Evidence: PMID 8825191 Closed in the default model.

520. oxidation of losartan to active metabolite EXP3174 (M6) in hepatocytes, EC 1.14.13.-
   O2 + Losartan → H+ + H2O + Losartan-E3174/ losartan-M6  (endoplasmic reticulum)
   Genes: CYP2C9 or CYP3A4
   Evidence: PMID 16029066, 7736913, 1352222, 8529329, 7736926, 11408373 Closed in the default model.

521. glucuronidation of losartan-M6 to losartan-M4 in hepatocytes
   UDP-glucuronate + Losartan-E3174/ losartan-M6 → UDP + Losartan-M4 (glucuronide derivative)  (endoplasmic reticulum)
   Evidence: PMID 16029066, 1352222, 18378273 Closed in the default model.

522. LST4EXPitr
   Losartan-E3174/ losartan-M6 [endoplasmic reticulum] → Losartan-E3174/ losartan-M6 [cytosol] Closed in the default model.

523. uptake of Losartan-E3174 into hepatocytes
   chloride [cytosol] + Losartan-E3174/ losartan-M6 [extracellular] → chloride [extracellular] + Losartan-E3174/ losartan-M6 [cytosol]
   Evidence: PMID 12024214 Closed in the default model.

524. uptake of losartan via antiport into enterocytes
   chloride [cytosol] + Losartan [extracellular] ⇌ chloride [extracellular] + Losartan [cytosol]
   Evidence: PMID 12024214

525. efflux of Torasemide-M1 into hepatic vein
   chloride [extracellular] + Torasemide-M1 [cytosol] → chloride [cytosol] + Torasemide-M1 [extracellular]
   Evidence: PMID 9474471 Closed in the default model.

526. uptake of Losartan-N2-glucuronide / Losartan-M7 into hepatocytes
   chloride [cytosol] + Losartan-N2-glucuronide / Losartan-M7 [extracellular] → chloride [extracellular] + Losartan-N2-glucuronide / Losartan-M7 [cytosol]
   Evidence: PMID 12024214 Closed in the default model.

527. efflux of Torasemide-M3 into hepatic vein
   chloride [extracellular] + Torasemide-M3 [cytosol] → chloride [cytosol] + Torasemide-M3 [extracellular]
   Evidence: PMID 9474471 Closed in the default model.

528. efflux of Torasemide-M5 into hepatic vein
   chloride [extracellular] + Torasemide-M5 [cytosol] → chloride [cytosol] + Torasemide-M5 [extracellular]
   Evidence: PMID 9474471 Closed in the default model.

529. efflux of Torasemide into hepatic vein
   chloride [extracellular] + Torasemide [cytosol] → chloride [cytosol] + Torasemide [extracellular]
   Evidence: PMID 9474471 Closed in the default model.

530. uptake of torasemide into enterocytes via antiport
   HCO3- [cytosol] + Torasemide [extracellular] → HCO3- [extracellular] + Torasemide [cytosol] Closed in the default model.

531. TMDitr
   Torasemide [cytosol] → Torasemide [endoplasmic reticulum] Closed in the default model.

532. tolyl methylhydroxylation of torasemide in hepatocytes, EC 1.14.13.-
   H+ + NADPH + O2 + Torasemide → H2O + NADP+ + Torasemide-M1  (endoplasmic reticulum)
   Genes: CYP2C9
   Evidence: PMID 7891318, 9474471, 15592327, 16969365, 19442083 Closed in the default model.

533. oxidation of torasemide-M1 to M5 in hepatocytes, EC 1.14.13.-
   O2 + Torasemide-M1 → H+ + H2O + Torasemide-M5  (endoplasmic reticulum)
   Genes: CYP2C9
   Evidence: PMID 7891318, 9474471, 15592327, 16969365, 19442083 Closed in the default model.

534. TMDM1itr
   Torasemide-M1 [endoplasmic reticulum] → Torasemide-M1 [cytosol] Closed in the default model.

535. hydroxylation of torasemide to torasemide-M3 in hepatocytes
   H+ + NADPH + O2 + Torasemide → H2O + NADP+ + Torasemide-M3  (endoplasmic reticulum)
   Evidence: PMID 7891318, 9474471, 15592327, 16969365, 19442083 Closed in the default model.

536. uptake of torasemide into hepatocytes via OAT1
   AKG [cytosol] + Na+ [extracellular] + Torasemide [extracellular] → AKG [extracellular] + Na+ [cytosol] + Torasemide [cytosol]
   Genes: SLC22A6
   Evidence: PMID 15039295, 16934049, 15592327, 10919840 Closed in the default model.

537. uptake of torasemide into enterocytes via diffusion
   Torasemide [extracellular] → Torasemide [cytosol] Closed in the default model.

538. efflux of losartan by P-gp from the enterocytes into lumen, EC 3.6.3.44
   ATP [cytosol] + H2O [cytosol] + Losartan [cytosol] → ADP [cytosol] + H+ [cytosol] + Pi [cytosol] + Losartan [extracellular]
   Genes: ABCB1
   Evidence: PMID 20103563

539. uptake of losartan via diffusion into enterocytes
   Losartan [extracellular] → Losartan [cytosol]
   Evidence: PMID 10725273, 18824524 Closed in the default model.

540. LSTNitr
   Losartan [cytosol] → Losartan [endoplasmic reticulum] Closed in the default model.

541. formation of losartan-N1-glucuronide in hepatocytes, EC 2.4.1.17
   UDP-glucuronate + Losartan → UDP + Losartan-N1-glucuronide  (endoplasmic reticulum)
   Genes: UGT1A10
   Evidence: PMID 18378273 Closed in the default model.

542. oxidation of losartan to Losartan-M1 in hepatocytes, EC 1.14.13.-
   H+ + NADPH + O2 + Losartan → H2O + NADP+ + Losartan-M1  (endoplasmic reticulum)
   Genes: CYP2C9 or CYP3A4
   Evidence: PMID 16029066, 1352222, 18378273 Closed in the default model.

543. oxidation of losartan to Losartan-M2 in hepatocytes, EC 1.14.13.-
   H+ + NADPH + O2 + Losartan → H2O + NADP+ + Losartan-M2  (endoplasmic reticulum)
   Genes: CYP2C9 or CYP3A4
   Evidence: PMID 16029066, 1352222, 18378273 Closed in the default model.

544. oxidation of losartan to Losartan-M5 in hepatocytes, EC 1.14.13.-
   H+ + NADPH + O2 + Losartan → H2O + NADP+ + Losartan-M5  (endoplasmic reticulum)
   Genes: CYP2C9 or CYP3A4
   Evidence: PMID 16029066, 1352222, 18378273 Closed in the default model.

545. glucuronidation of losartan to losartan-M7/Losartan-N2-glucuronide in hepatocytes, EC 2.4.1.17
   UDP-glucuronate + Losartan → UDP + Losartan-N2-glucuronide / Losartan-M7  (endoplasmic reticulum)
   Genes: UGT2B7 or UGT2B17 or UGT1A9 or UGT1A1 or UGT1A8 or UGT1A10 or UGT1A3 or UGT1A7 or UGT1A4
   Evidence: PMID 16029066, 1352222, 18378273 Closed in the default model.

546. LSTNM7itr
   Losartan-N2-glucuronide / Losartan-M7 [endoplasmic reticulum] → Losartan-N2-glucuronide / Losartan-M7 [cytosol] Closed in the default model.

547. reconversion of open acid form to lactone form of lovastatin
   ATP + lovastatin-hydroxyacid form → AMP + PPi + lovastatin lactone form  (cytosol)
   Evidence: PMID 11560866, 7905377, 11950779 Closed in the default model.

548. conversion of pro-durg lovastatin to active hydroxyacid form in hepatocytes, EC 3.1.1.2
   H2O + lovastatin lactone form → H+ + lovastatin-hydroxyacid form  (cytosol)
   Genes: PON3
   Evidence: PMID 9929499, 15772423, 1929403

549. efflux of lovastatin acid by P-gp from the enterocytes into lumen, EC 3.6.3.44
   ATP [cytosol] + H2O [cytosol] + lovastatin-hydroxyacid form [cytosol] → ADP [cytosol] + H+ [cytosol] + Pi [cytosol] + lovastatin-hydroxyacid form [extracellular]
   Genes: ABCB1
   Evidence: PMID 20103563

550. LVSTACIDitr
   lovastatin-hydroxyacid form [cytosol] → lovastatin-hydroxyacid form [endoplasmic reticulum] Closed in the default model.

551. hydroxylation of lovastatin-hydroxyacid form to 6-beta-hydroxy-lovastatin-acid form, EC 1.14.13.-, 1.14.14.1
   H+ + NADPH + O2 + lovastatin-hydroxyacid form → H2O + NADP+ + 6'-beta-hydroxy-lovastatin-acid form  (endoplasmic reticulum)
   Genes: CYP3A5 or CYP2C8 or CYP3A4
   Evidence: PMID 15998357 Closed in the default model.

552. 6HLVSTACIDitr
   6'-beta-hydroxy-lovastatin-acid form [endoplasmic reticulum] → 6'-beta-hydroxy-lovastatin-acid form [cytosol] Closed in the default model.

553. hydroxylation of lovastatin-hydroxyacid form to 6-beta-hydroxy-lovastatin-acid form, EC 1.14.13.-, 1.14.14.1
   H+ + NADPH + O2 + lovastatin-hydroxyacid form → 2 H2O + NADP+ + 6'-exomethylene-lovastatin-acid form  (endoplasmic reticulum)
   Genes: CYP3A5 or CYP2C8 or CYP3A4
   Evidence: PMID 15998357 Closed in the default model.

554. 6MELVACIDitr
   6'-exomethylene-lovastatin-acid form [endoplasmic reticulum] → 6'-exomethylene-lovastatin-acid form [cytosol] Closed in the default model.

555. efflux of lovastatin lactone by P-gp from the enterocytes into lumen, EC 3.6.3.44
   ATP [cytosol] + H2O [cytosol] + lovastatin lactone form [cytosol] → ADP [cytosol] + H+ [cytosol] + Pi [cytosol] + lovastatin lactone form [extracellular]
   Genes: ABCB1
   Evidence: PMID 20103563

556. uptake of lovastatin by enterocytes
   lovastatin lactone form [extracellular] ⇌ lovastatin lactone form [cytosol]
   Evidence: PMID 16714062

557. LVSTitr
   lovastatin lactone form [cytosol] ⇌ lovastatin lactone form [endoplasmic reticulum]

558. oxidation of lovastatin to 3-hydroxy-lovastatin in hepatocytes, EC 1.14.13.-, 1.14.14.1
   H+ + NADPH + O2 + lovastatin lactone form → H2O + NADP+ + 3''-hydroxy-lovastatin lactone form  (endoplasmic reticulum)
   Genes: CYP3A5 or CYP2C8 or CYP3A4
   Evidence: PMID 1929403, 15998357, 11029845

559. 3HLVSTitr
   3''-hydroxy-lovastatin lactone form [endoplasmic reticulum] ⇌ 3''-hydroxy-lovastatin lactone form [cytosol]

560. oxidation of lovastatin to 6-beta-hydroxy-lovastatin in hepatocytes, EC 1.14.13.-, 1.14.14.1
   H+ + NADPH + O2 + lovastatin lactone form → H2O + NADP+ + 6'-beta-hydroxy-lovastatin lactone form  (endoplasmic reticulum)
   Genes: CYP3A5 or CYP2C8 or CYP3A4
   Evidence: PMID 1929403, 15998357, 11029845 Closed in the default model.

561. 6HLVSTitr
   6'-beta-hydroxy-lovastatin lactone form [endoplasmic reticulum] → 6'-beta-hydroxy-lovastatin lactone form [cytosol] Closed in the default model.

562. oxidation of lovastatin to 6-exomethylene-lovastatin in hepatocytes, EC 1.14.13.-, 1.14.14.1
   H+ + NADPH + O2 + lovastatin lactone form → 2 H2O + NADP+ + 6'-exomethylene-lovastatin lactone form  (endoplasmic reticulum)
   Genes: CYP3A5 or CYP2C8 or CYP3A4
   Evidence: PMID 1929403, 15998357, 11029845 Closed in the default model.

563. 6MELVSTitr
   6'-exomethylene-lovastatin lactone form [endoplasmic reticulum] → 6'-exomethylene-lovastatin lactone form [cytosol] Closed in the default model.

564. efflux of midazolam-glucuronide into hepatic vein
   Midazolam-glucuronide [cytosol] → Midazolam-glucuronide [extracellular]
   Evidence: PMID 18256203, 7199324 Closed in the default model.

565. uptake of midazolam by enterocytes
   Midazolam [extracellular] ⇌ Midazolam [cytosol]
   Evidence: PMID 17498391

566. efflux of midazolam by P-gp from the enterocytes into lumen, EC 3.6.3.44
   ATP [cytosol] + H2O [cytosol] + Midazolam [cytosol] → ADP [cytosol] + H+ [cytosol] + Pi [cytosol] + Midazolam [extracellular]
   Genes: ABCB1
   Evidence: PMID 12751631

567. MDZitr
   Midazolam [cytosol] → Midazolam [endoplasmic reticulum] Closed in the default model.

568. MDZGLChr
   UDP-glucuronate + Midazolam → UDP + Midazolam-glucuronide  (endoplasmic reticulum) Closed in the default model.

569. MDZGLCitr
   Midazolam-glucuronide [endoplasmic reticulum] → Midazolam-glucuronide [cytosol] Closed in the default model.

570. uptake of tacrolimus by enterocytes
   Tacrolimus [extracellular] ⇌ Tacrolimus [cytosol]
   Evidence: PMID 12676880

571. efflux of tacrolimus into intestinal lumen by P-gp
   ATP [cytosol] + H2O [cytosol] + Tacrolimus [cytosol] → ADP [cytosol] + H+ [cytosol] + Pi [cytosol] + Tacrolimus [extracellular]
   Genes: ABCB1

572. TACRitr
   Tacrolimus [cytosol] → Tacrolimus [endoplasmic reticulum] Closed in the default model.